One subsystem of EMBL GEMs Butyrivibrio proteoclasticus P6B7, a genome-scale metabolic model of Butyrivibrio proteoclasticus P6B7: 86 reactions and 79 genes.
The model file names no subsystems; reactions are grouped by the subsystem or pathway that their identifiers have in BiGG, VMH, KEGG or MetaCyc, so a group may be only a fragment of its pathway.

1. S-Propane-1,2-diol facilitated transport
   (S)-Propane-1,2-diol [extracellular space] ⇌ (S)-Propane-1,2-diol [cytosol]

2. Lacaldehyde reductase (S-propane-1,2-diol forming), EC 1.1.1.77
   H+ + L-Lactaldehyde + NADH ⇌ (S)-Propane-1,2-diol + NAD+  (cytosol)
   Genes: WP_026652670.1

3. 5-dehydro-D-gluconate reductase, EC 1.1.1.69
   5-Dehydro-D-gluconate + H+ + NADPH ⇌ D-Gluconate + NADP+  (cytosol)
   Genes: WP_026653248.1

4. Arbutin 6-phosphate glucohydrolase, EC 3.2.1.86
   Arbutin 6-phosphate + H2O → D-Glucose 6-phosphate + Hydroquinone  (cytosol)
   Genes: WP_026653989.1

5. Phosphoglucomutase, EC 5.4.2.5
   D-Glucose 1-phosphate ⇌ D-Glucose 6-phosphate  (cytosol)
   Genes: WP_026652809.1 or WP_026653268.1 or WP_026653479.1

6. Alpha,alpha-trehalose-phosphate synthase (UDP-forming), EC 2.4.1.15
   D-Glucose 6-phosphate + UDPglucose → H+ + Alpha,alpha'-Trehalose 6-phosphate + UDP  (cytosol)

7. Trehalose-6-phosphate hydrolase, EC 3.2.1.93
   H2O + Alpha,alpha'-Trehalose 6-phosphate → D-Glucose 6-phosphate + D-Glucose  (cytosol)
   Genes: WP_026652628.1

8. N-acetylmuramate 6-phosphate hydrolase, EC 4.2.1.126
   N-acetylmuramate 6-phosphate + H2O → N-Acetyl-D-glucosamine 6-phosphate + D-Lactate  (cytosol)
   Genes: WP_034467111.1

9. N-acetylglucosamine-6-phosphate deacetylase, EC 3.5.1.25
   N-Acetyl-D-glucosamine 6-phosphate + H2O → Acetate + D-Glucosamine 6-phosphate  (cytosol)
   Genes: WP_026653837.1

10. Glucosamine-6-phosphate deaminase, EC 3.5.99.6
   D-Glucosamine 6-phosphate + H2O → D-Fructose 6-phosphate + Ammonium  (cytosol)
   Genes: WP_026652666.1

11. Mannose-6-phosphate isomerase, EC 5.3.1.8
   D-Mannose 6-phosphate ⇌ D-Fructose 6-phosphate  (cytosol)
   Genes: WP_026653160.1 or WP_081779922.1

12. N-acetylmannosamine 6-phosphate epimerase, EC 5.1.3.9
   N-Acetyl-D-mannosamine 6-phosphate ⇌ N-Acetyl-D-glucosamine 6-phosphate  (cytosol)

13. Adenosine hydrolase, EC 3.2.2.8
   Adenosine + H2O → Adenine + D-Ribose  (cytosol)
   Genes: WP_051538291.1

14. Ribokinase, EC 2.7.1.15
   ATP + D-Ribose → ADP + H+ + Alpha-D-Ribose 5-phosphate  (cytosol)

15. Phosphopentomutase, EC 5.4.2, 5.4.2.2, 5.4.2.7
   Alpha-D-Ribose 1-phosphate ⇌ Alpha-D-Ribose 5-phosphate  (cytosol)
   Genes: WP_026653479.1

16. Alcohol dehydrogenase (glycerol), EC 1.1.1.72
   D-Glyceraldehyde + H+ + NADH ⇌ Glycerol + NAD+  (cytosol)

17. Glycerol kinase, EC 2.7.1.30
   ATP + Glycerol → ADP + Glycerol 3-phosphate + H+  (cytosol)
   Genes: WP_026651921.1

18. Glycerol-3-phosphate dehydrogenase (NADP), EC 1.1.1.94
   Glycerol 3-phosphate + NADP+ ⇌ Dihydroxyacetone phosphate + H+ + NADPH  (cytosol)
   Genes: WP_026651140.1

19. Rhamnulose-1-phosphate aldolase, EC 4.1.2.19
   L-Rhamnulose 1-phosphate ⇌ Dihydroxyacetone phosphate + L-Lactaldehyde  (cytosol)
   Genes: WP_034466153.1

20. Tagatose-bisphosphate aldolase, EC 4.1.2.40
   D-Tagatose 1,6-biphosphate ⇌ Dihydroxyacetone phosphate + Glyceraldehyde 3-phosphate  (cytosol)

21. Alcohol dehydrogenase (butanol), EC 1.1.1, 1.1.1.-
   NAD+ + Butanol ⇌ Butanal + H+ + NADH  (cytosol)

22. Altronate hydrolase, EC 4.2.1.7
   D-Altronate → 2-Dehydro-3-deoxy-D-gluconate + H2O  (cytosol)
   Genes: WP_026651095.1

23. 2-dehydro-3-deoxygluconokinase, EC 2.7.1.45
   2-Dehydro-3-deoxy-D-gluconate + ATP → 2-Dehydro-3-deoxy-D-gluconate 6-phosphate + ADP + H+  (cytosol)
   Genes: WP_026653246.1

24. N-acetyl-D-mannosamine kinase, EC 2.7.1.60
   N-Acetyl-D-mannosamine + ATP → N-Acetyl-D-mannosamine 6-phosphate + ADP + H+  (cytosol)
   Genes: WP_026652654.1

25. L-fucose isomerase, EC 5.3.1.3
   D Arabinose ⇌ D-Ribulose  (cytosol)
   Genes: WP_051538060.1

26. L-arabinose isomerase, EC 5.3.1.4
   L-Arabinose ⇌ L-Ribulose  (cytosol)

27. L-ribulokinase (L-ribulose), EC 2.7.1.16
   ATP + L-Ribulose → ADP + H+ + L-Ribulose 5-phosphate  (cytosol)
   Genes: WP_026651506.1

28. L-ribulose-phosphate 4-epimerase, EC 5.1.3.4
   L-Ribulose 5-phosphate ⇌ D-Xylulose 5-phosphate  (cytosol)
   Genes: WP_026651507.1

29. 6-phospho-beta-glucosidase
   H2O + 6pgg c → D-Glucose 6-phosphate + D-Glucose  (cytosol)
   Genes: WP_026653989.1

30. 3,5-cyclic-nucleotide phosphodiesterase
   H2O + Cyclic diguanosine monophosphate → H+ + 5-Phosphoguanylyl(3->5)guanosine  (cytosol)
   Genes: WP_026651557.1 or WP_026652239.1 or WP_026653233.1 or WP_026653647.1 or WP_026653850.1 or WP_026654000.1 or WP_051538220.1 or WP_051538262.1 or WP_081779859.1 or WP_081779912.1

31. Cytidine hydrolase, EC 3.2.2.8
   Cytidine + H2O → Cytosine + D-Ribose  (cytosol)
   Genes: WP_051538291.1

32. Deoxyribokinase, EC 2.7.1.15
   ATP + Deoxyribose → 2-Deoxy-D-ribose 5-phosphate + ADP + H+  (cytosol)
   Genes: WP_026652875.1

33. Deoxyribose-phosphate aldolase, EC 4.1.2.4
   2-Deoxy-D-ribose 5-phosphate → Acetaldehyde + Glyceraldehyde 3-phosphate  (cytosol)
   Genes: WP_026651708.1

34. Phosphopentomutase 2 (deoxyribose), EC 5.4.2.7
   2-Deoxy-D-ribose 1-phosphate ⇌ 2-Deoxy-D-ribose 5-phosphate  (cytosol)

35. Fatty acid oxidation (Butanoyl-CoA )
   Butanoyl-CoA + FAD + H2O + NAD+ → Acetoacetyl-CoA + FADH2 + H+ + NADH  (cytosol)

36. Beta-fructofuranosidase, EC 3.2.1.26
   H2O + Sucrose 6-phosphate → D-Fructose + D-Glucose 6-phosphate  (cytosol)
   Genes: WP_026652446.1

37. Hexokinase (D-fructose:ATP), EC 2.7.1.4
   ATP + D-Fructose → ADP + D-Fructose 6-phosphate + H+  (cytosol)
   Genes: WP_026652445.1 or WP_026653504.1

38. Formyl-CoA Transferase, EC 2.8.3.16
   Formyl-CoA + Oxalate ⇌ Formate + Oxalyl-CoA  (cytosol)
   Genes: WP_026652268.1

39. Fructose-1-phosphate kinase, EC 2.7.1.56
   ATP + D-Fructose 1-phosphate → ADP + D-Fructose 1,6-bisphosphate + H+  (cytosol)
   Genes: WP_026652080.1

40. A-galactosidase (melibiose), EC 3.2.1.22
   H2O + Melibiose → D-Galactose + D-Glucose  (cytosol)
   Genes: WP_026652010.1 or WP_026652245.1 or WP_026652249.1 or WP_026653136.1

41. Galactokinase, EC 2.7.1.6
   ATP + D-Galactose ⇌ ADP + Alpha-D-Galactose 1-phosphate + H+  (cytosol)
   Genes: WP_026651485.1

42. UDPglucose--hexose-1-phosphate uridylyltransferase, EC 2.7.7.12
   Alpha-D-Galactose 1-phosphate + UDPglucose ⇌ D-Glucose 1-phosphate + UDPgalactose  (cytosol)

43. Maltodextrin phosphorylase (maltopentaose), EC 2.4.1.1
   Maltopentaose + Phosphate ⇌ D-Glucose 1-phosphate + Maltotetraose  (cytosol)
   Genes: WP_026653892.1

44. Maltodextrin phosphorylase (maltohexaose), EC 2.4.1.1
   Maltohexaose + Phosphate ⇌ D-Glucose 1-phosphate + Maltopentaose  (cytosol)
   Genes: WP_026653892.1

45. Maltodextrin phosphorylase (maltoheptaose), EC 2.4.1.1
   Maltoheptaose + Phosphate ⇌ D-Glucose 1-phosphate + Maltohexaose  (cytosol)
   Genes: WP_026653892.1

46. Amylomaltase (maltohexaose), EC 2.4.1.25
   Maltose + Maltohexaose → D-Glucose + Maltoheptaose  (cytosol)
   Genes: WP_026652874.1

47. Maltodextrin glucosidase (maltoheptaose), EC 3.2.1.20
   H2O + Maltoheptaose → D-Glucose + Maltohexaose  (cytosol)
   Genes: WP_026652249.1 or WP_026652628.1 or WP_026653136.1 or WP_034465963.1

48. Maltodextrin glucosidase (maltohexaose), EC 3.2.1.20
   H2O + Maltohexaose → D-Glucose + Maltopentaose  (cytosol)
   Genes: WP_026652249.1 or WP_026652628.1 or WP_026653136.1 or WP_034465963.1

49. Amylomaltase (maltopentaose), EC 2.4.1.25
   Maltose + Maltopentaose → D-Glucose + Maltohexaose  (cytosol)
   Genes: WP_026652874.1

50. Maltodextrin glucosidase (maltopentaose), EC 3.2.1.74
   H2O + Maltopentaose → D-Glucose + Maltotetraose  (cytosol)
   Genes: WP_026652249.1 or WP_026652628.1 or WP_026653136.1 or WP_034465963.1

51. Amylomaltase (maltotetraose), EC 2.4.1.25
   Maltose + Maltotetraose → D-Glucose + Maltopentaose  (cytosol)
   Genes: WP_026652874.1

52. Maltodextrin glucosidase (maltotetraose)
   H2O + Maltotetraose → D-Glucose + Maltotriose  (cytosol)
   Genes: WP_026652249.1 or WP_026652628.1 or WP_026653136.1 or WP_034465963.1

53. Amylomaltase (maltotriose), EC 2.4.1.25
   Maltose + Maltotriose → D-Glucose + Maltotetraose  (cytosol)
   Genes: WP_026652874.1

54. Maltodextrin glucosidase (maltotriose), EC 3.2.1.20
   H2O + Maltotriose → D-Glucose + Maltose  (cytosol)
   Genes: WP_026652249.1 or WP_026652628.1 or WP_026653136.1 or WP_034465963.1

55. Maltose trehalose isomerase, EC 5.4.99.16
   Trehalose ⇌ Maltose  (cytosol)

56. UDPglucose 4-epimerase, EC 5.1.3.2
   UDPglucose ⇌ UDPgalactose  (cytosol)
   Genes: WP_026650954.1 or WP_026652332.1 or WP_026652561.1 or WP_026652597.1 or WP_026652887.1

57. Galactitol-1-phosphate dehydrogenase, EC 1.1.1.251, 1.1.1.
   Galactitol 1-phosphate + NAD+ ⇌ H+ + NADH + D-Tagatose 6-phosphate  (cytosol)
   Genes: WP_026651002.1

58. Phosphofructokinase, EC 2.7.1.56
   ATP + D-Tagatose 6-phosphate → ADP + H+ + D-Tagatose 1,6-biphosphate  (cytosol)
   Genes: WP_026651737.1 or WP_026653068.1

59. Glucuronate isomerase (D-glucuronate), EC 5.3.1.12
   D-Glucuronate ⇌ D-Fructuronate  (cytosol)
   Genes: WP_026651094.1

60. Mannonate oxidoreductase, EC 1.1.1.57
   D-Mannonate + NAD+ ⇌ D-Fructuronate + H+ + NADH  (cytosol)
   Genes: WP_026652361.1

61. Glucuronate isomerase (D-galacturonate), EC 5.3.1.12
   D-Galacturonate ⇌ D-Tagaturonate  (cytosol)
   Genes: WP_026651094.1

62. Tagaturonate reductase, EC 1.1.1.58
   D-Altronate + NAD+ ⇌ H+ + NADH + D-Tagaturonate  (cytosol)
   Genes: WP_026652272.1

63. Hexokinase (D-mannose:ATP), EC 2.7.1.7
   ATP + D-Mannose → ADP + H+ + D-Mannose 6-phosphate  (cytosol)

64. Phosphomannomutase, EC 5.4.2.8
   D-Mannose 1-phosphate ⇌ D-Mannose 6-phosphate  (cytosol)
   Genes: WP_026652315.1 or WP_026653479.1

65. Ketoinositol reductase
   Myo-Inositol + NADP+ ⇌ H+ + NADPH + 2-Inosose  (cytosol)
   Genes: WP_026651820.1 or WP_026652671.1

66. B-galactosidase, EC 3.2.1.23
   H2O + Lactose → D-Galactose + D-Glucose  (cytosol)
   Genes: WP_026653270.1 or WP_026653986.1

67. B-galactosidase, EC 3.2.1.23
   H2O + Lactose → D-Galactose + D-Glucose  (periplasm)
   Genes: WP_026652602.1

68. Methylmalonyl-CoA decarboxylase, EC 4.1.1.9
   H+ + (S)-Methylmalonyl-CoA → CO2 + Propanoyl-CoA  (cytosol)

69. Pyruvate synthase
   2-Oxobutanoate + CoA + Ferredoxin (oxidized form 4:2) ⇌ CO2 + H+ + Propanoyl-CoA + Ferredoxin (reduced form 4:2)  (cytosol)

70. 3-methyl-2-oxobutanoate dehydrogenase (ferredoxin)
   3-Methyl-2-oxobutanoate + CoA + Ferredoxin (oxidized form 4:2) ⇌ CO2 + H+ + Isobutyryl-CoA + Ferredoxin (reduced form 4:2)  (cytosol)

71. Phosphate acetyltransferase, EC 2.3.1.8
   Phosphate + Propanoyl-CoA → CoA + Propanoyl phosphate  (cytosol)
   Genes: WP_026653148.1

72. Propionate kinase, EC 2.7.2.15
   ADP + Propanoyl phosphate ⇌ ATP + Propionate (n-C3:0)  (cytosol)
   Genes: WP_026651105.1

73. D-mannonate hydrolyase, EC 4.2.1.8
   D-Mannonate → 2-Dehydro-3-deoxy-D-gluconate + H2O  (cytosol)
   Genes: WP_026652362.1

74. 2-Oxobutanoate formate lyase, EC 2.3.1.54
   2-Oxobutanoate + CoA → Formate + Propanoyl-CoA  (cytosol)
   Genes: WP_026652641.1 or (WP_026652641.1 and WP_026652643.1)

75. 2-oxopent-4-enoate hydratase, EC 4.2.1.80
   H2O + 2-Oxopent-4-enoate → 4-Hydroxy-2-oxopentanoate  (cytosol)

76. 4-hydroxy-2-oxopentanoate aldolase, EC 4.1.3.39
   4-Hydroxy-2-oxopentanoate → Acetaldehyde + Pyruvate  (cytosol)
   Genes: WP_026652349.1

77. Phenylacetate-CoA ligase, EC 6.2.1.30
   ATP + CoA + Phenylacetic acid → AMP + Phenylacetyl-CoA + Diphosphate  (cytosol)
   Genes: WP_026651163.1

78. Phosphoglycolate phosphatase, EC 3.1.3.18
   2-Phosphoglycolate + H2O → Glycolate + Phosphate  (cytosol)
   Genes: WP_026651716.1 or WP_026653262.1 or WP_034467964.1 or WP_051538281.1

79. L-rhamnose isomerase, EC 5.3.1.14
   L-Rhamnose ⇌ L-Rhamnulose  (cytosol)
   Genes: WP_026651697.1

80. Rhamnulokinase, EC 2.7.1.5
   ATP + L-Rhamnulose → ADP + H+ + L-Rhamnulose 1-phosphate  (cytosol)
   Genes: WP_034466156.1

81. Sucrose hydrolyzing enzyme, EC 3.2.1.48
   H2O + Sucrose → D-Fructose + D-Glucose  (cytosol)
   Genes: WP_026652446.1 or WP_026652628.1

82. Alpha,alpha-trehalase, EC 3.2.1.28
   H2O + Trehalose → 2 D-Glucose  (cytosol)
   Genes: WP_051538214.1

83. Xylose isomerase, EC 5.3.1.5
   D-Xylose ⇌ D-Xylulose  (cytosol)

84. Xylulokinase, EC 2.7.1.17
   ATP + D-Xylulose → ADP + H+ + D-Xylulose 5-phosphate  (cytosol)
   Genes: WP_026653047.1

85. L-xylulokinase, EC 2.7.1.53
   ATP + L-Xylulose → ADP + H+ + L-Xylulose 5-phosphate  (cytosol)

86. L-xylulose 5-phosphate 3-epimerase, EC 5.1.3.22
   L-Xylulose 5-phosphate → L-Ribulose 5-phosphate  (cytosol)
   Genes: WP_026651507.1

Genes: WP_026653248.1, WP_026653989.1, WP_034467111.1, WP_051538291.1, WP_026653837.1, WP_026651095.1, WP_026652874.1, WP_026652654.1, WP_051538060.1, WP_026651557.1, WP_026652239.1, WP_026653233.1, WP_026653647.1, WP_026653850.1, WP_026654000.1, WP_051538220.1, WP_051538262.1, WP_081779859.1, WP_081779912.1, WP_026653246.1, WP_026652875.1, WP_026651708.1, WP_026652446.1, WP_026652268.1, WP_026652080.1, WP_026651140.1, WP_026652666.1, WP_026651485.1, WP_026652010.1, WP_026652245.1, WP_026652249.1, WP_026653136.1, WP_026651002.1, WP_026651921.1, WP_026651094.1, WP_026652445.1, WP_026653504.1, WP_026652349.1, WP_026651820.1, WP_026652671.1, WP_026653270.1, WP_026653986.1, WP_026652602.1, WP_026652670.1, WP_026653160.1, WP_081779922.1, WP_026652361.1, WP_026652628.1, WP_034465963.1, WP_026653892.1, WP_026652362.1, WP_026652641.1, WP_026652643.1, WP_026651163.1, WP_026651737.1, WP_026653068.1, WP_026651716.1, WP_026653262.1, WP_034467964.1, WP_051538281.1, WP_026652809.1, WP_026653268.1, WP_026653479.1, WP_026652315.1, WP_026651105.1, WP_026653148.1, WP_026651506.1, WP_026651507.1, WP_026651697.1, WP_034466156.1, WP_034466153.1, WP_026652272.1, WP_051538214.1, WP_026650954.1, WP_026652332.1, WP_026652561.1, WP_026652597.1, WP_026652887.1, WP_026653047.1

Subsystem: Alternate Carbon Metabolism